# Peptidoglycan biosynthesis - Betaproteobacteria bacterium UKL13-2
KEGG pathway beb00550
Organism: Betaproteobacteria bacterium UKL13-2 (Prokaryotes > Bacteria > Betaproteobacteria > unclassified Betaproteobacteria)
Genes are placed on KEGG's reference pathway by orthology. The organism may not use every step.
Class: Metabolism > Glycan biosynthesis and metabolism

Reactions
  UDP-N-acetyl-alpha-D-glucosamine => UDP-N-acetyl-3-(1-carboxyvinyl)-D-glucosamine. Phosphoenolpyruvate + UDP-N-acetyl-alpha-D-glucosamine <=> UDP-N-acetyl-3-(1-carboxyvinyl)-D-glucosamine + Orthophosphate (R00660, EC 2.5.1.7). Catalysed by UDP-N-acetylglucosamine 1-carboxyvinyltransferase: AEM42_03590.
  UDP-N-acetyl-3-(1-carboxyvinyl)-D-glucosamine => UDP-N-acetylmuramate. UDP-N-acetylmuramate + NAD+ <=> UDP-N-acetyl-3-(1-carboxyvinyl)-D-glucosamine + NADH + H+ (R03191, EC 1.3.1.98). Catalysed by UDP-N-acetylmuramate dehydrogenase: AEM42_04645.
  UDP-N-acetylmuramate => UDP-N-acetylmuramoyl-L-alanine. ATP + UDP-N-acetylmuramate + L-Alanine <=> ADP + Orthophosphate + UDP-N-acetylmuramoyl-L-alanine (R03193, EC 6.3.2.8). Catalysed by UDP-N-acetylmuramate--alanine ligase: murC (AEM42_04640).
  UDP-N-acetylmuramoyl-L-alanine => UDP-N-acetylmuramoyl-L-alanyl-D-glutamate. ATP + UDP-N-acetylmuramoyl-L-alanine + D-Glutamate <=> ADP + Orthophosphate + UDP-N-acetylmuramoyl-L-alanyl-D-glutamate (R02783, EC 6.3.2.9). Catalysed by UDP-N-acetylmuramoylalanine--D-glutamate ligase: AEM42_04625.
  UDP-N-acetylmuramoyl-L-alanyl-gamma-D-glutamyl-L-lysine + D-Alanyl-D-alanine => UDPMurNAc(oyl-L-Ala-D-gamma-Glu-L-Lys-D-Ala-D-Ala). ATP + UDP-N-acetylmuramoyl-L-alanyl-gamma-D-glutamyl-L-lysine + D-Alanyl-D-alanine <=> ADP + Orthophosphate + UDPMurNAc(oyl-L-Ala-D-gamma-Glu-L-Lys-D-Ala-D-Ala) (R04573, EC 6.3.2.10). Catalysed by UDP-N-acetylmuramoyl-tripeptide--D-alanyl-D-alanine ligase: AEM42_04615.
  UDPMurNAc(oyl-L-Ala-D-gamma-Glu-L-Lys-D-Ala-D-Ala) + di-trans,poly-cis-Undecaprenyl phosphate => MurAc(oyl-L-Ala-D-gamma-Glu-L-Lys-D-Ala-D-Ala)-diphospho-undecaprenol. UDPMurNAc(oyl-L-Ala-D-gamma-Glu-L-Lys-D-Ala-D-Ala) + di-trans,poly-cis-Undecaprenyl phosphate <=> UMP + MurAc(oyl-L-Ala-D-gamma-Glu-L-Lys-D-Ala-D-Ala)-diphospho-undecaprenol (R05629, EC 2.7.8.13). Catalysed by phospho-N-acetylmuramoyl-pentapeptide-transferase: AEM42_04620.
  MurAc(oyl-L-Ala-D-gamma-Glu-L-Lys-D-Ala-D-Ala)-diphospho-undecaprenol => Undecaprenyl-diphospho-N-acetylmuramoyl-(N-acetylglucosamine)-L-alanyl-gamma-D-glutamyl-L-lysyl-D-alanyl-D-alanine. MurAc(oyl-L-Ala-D-gamma-Glu-L-Lys-D-Ala-D-Ala)-diphospho-undecaprenol + UDP-N-acetyl-alpha-D-glucosamine <=> Undecaprenyl-diphospho-N-acetylmuramoyl-(N-acetylglucosamine)-L-alanyl-gamma-D-glutamyl-L-lysyl-D-alanyl-D-alanine + UDP (R05662, EC 2.4.1.227). Catalysed by UDP-N-acetylglucosamine--N-acetylmuramyl-(pentapeptide) pyrophosphoryl-undecaprenol N-acetylglucosamine transferase: AEM42_04635.
  UDP-N-acetylmuramoyl-L-alanyl-D-glutamate => UDP-N-acetylmuramoyl-L-alanyl-gamma-D-glutamyl-meso-2,6-diaminopimelate. ATP + UDP-N-acetylmuramoyl-L-alanyl-D-glutamate + meso-2,6-Diaminoheptanedioate <=> ADP + Orthophosphate + UDP-N-acetylmuramoyl-L-alanyl-gamma-D-glutamyl-meso-2,6-diaminopimelate (R02788, EC 6.3.2.13). Catalysed by UDP-N-acetylmuramoyl-L-alanyl-D-glutamate--2,6-diaminopimelate ligase: AEM42_04610.
  UDP-N-acetylmuramoyl-L-alanyl-gamma-D-glutamyl-meso-2,6-diaminopimelate + D-Alanyl-D-alanine => UDP-N-acetylmuramoyl-L-alanyl-D-glutamyl-6-carboxy-L-lysyl-D-alanyl-D-alanine. ATP + UDP-N-acetylmuramoyl-L-alanyl-gamma-D-glutamyl-meso-2,6-diaminopimelate + D-Alanyl-D-alanine <=> ADP + Orthophosphate + UDP-N-acetylmuramoyl-L-alanyl-D-glutamyl-6-carboxy-L-lysyl-D-alanyl-D-alanine (R04617, EC 6.3.2.10). Catalysed by UDP-N-acetylmuramoyl-tripeptide--D-alanyl-D-alanine ligase: AEM42_04615.
  UDP-N-acetylmuramoyl-L-alanyl-D-glutamyl-6-carboxy-L-lysyl-D-alanyl-D-alanine + di-trans,poly-cis-Undecaprenyl phosphate => Undecaprenyl-diphospho-N-acetylmuramoyl-L-alanyl-D-glutamyl-meso-2,6-diaminopimeloyl-D-alanyl-D-alanine. UDP-N-acetylmuramoyl-L-alanyl-D-glutamyl-6-carboxy-L-lysyl-D-alanyl-D-alanine + di-trans,poly-cis-Undecaprenyl phosphate <=> UMP + Undecaprenyl-diphospho-N-acetylmuramoyl-L-alanyl-D-glutamyl-meso-2,6-diaminopimeloyl-D-alanyl-D-alanine (R05630, EC 2.7.8.13). Catalysed by phospho-N-acetylmuramoyl-pentapeptide-transferase: AEM42_04620.
  Undecaprenyl-diphospho-N-acetylmuramoyl-L-alanyl-D-glutamyl-meso-2,6-diaminopimeloyl-D-alanyl-D-alanine => Undecaprenyl-diphospho-N-acetylmuramoyl-(N-acetylglucosamine)-L-alanyl-D-glutamyl-meso-2,6-diaminopimeloyl-D-alanyl-D-alanine. Undecaprenyl-diphospho-N-acetylmuramoyl-L-alanyl-D-glutamyl-meso-2,6-diaminopimeloyl-D-alanyl-D-alanine + UDP-N-acetyl-alpha-D-glucosamine <=> Undecaprenyl-diphospho-N-acetylmuramoyl-(N-acetylglucosamine)-L-alanyl-D-glutamyl-meso-2,6-diaminopimeloyl-D-alanyl-D-alanine + UDP (R05032, EC 2.4.1.227). Catalysed by UDP-N-acetylglucosamine--N-acetylmuramyl-(pentapeptide) pyrophosphoryl-undecaprenol N-acetylglucosamine transferase: AEM42_04635.
  UDP-N-acetyl-3-(1-carboxyvinyl)-D-glucosamine => UDP-N-acetylmuramate. UDP-N-acetylmuramate + NADP+ <=> UDP-N-acetyl-3-(1-carboxyvinyl)-D-glucosamine + NADPH + H+ (R03192, EC 1.3.1.98). Catalysed by UDP-N-acetylmuramate dehydrogenase: AEM42_04645.
  D-Alanine <=> D-Alanyl-D-alanine. ATP + 2 D-Alanine <=> ADP + Orthophosphate + D-Alanyl-D-alanine (R01150, EC 6.3.2.4). Catalysed by D-alanine-D-alanine ligase: AEM42_04650.
  trans,trans-Farnesyl diphosphate => di-trans,poly-cis-Undecaprenyl diphosphate. trans,trans-Farnesyl diphosphate + 8 Isopentenyl diphosphate <=> di-trans,poly-cis-Undecaprenyl diphosphate + 8 Diphosphate (R06447, EC 2.5.1.31). Catalysed by undecaprenyl diphosphate synthase: AEM42_12410.
  di-trans,poly-cis-Undecaprenyl diphosphate => di-trans,poly-cis-Undecaprenyl phosphate. di-trans,poly-cis-Undecaprenyl diphosphate + H2O <=> di-trans,poly-cis-Undecaprenyl phosphate + Orthophosphate (R05627, EC 3.6.1.27). Catalysed by undecaprenyl-diphosphatase: AEM42_01945.

Other genes on the map
  AEM42_02000: peptidoglycan transglycosylase [K03814; EC 2.4.99.28]
  AEM42_00480: penicillin-binding protein [K05366; EC 2.4.99.28, 3.4.16.4]
  AEM42_04630: cell division protein FtsW [K03588; EC 2.4.99.28]
  AEM42_01415: ADP-ribosylglycohydrolase [K05837; EC 2.4.99.28]
  AEM42_01420: penicillin-binding protein [K05515; EC 3.4.16.4]
  AEM42_01520: cytochrome C550 [K07258; EC 3.4.16.4]
  AEM42_00710: hypothetical protein [K07259; EC 3.4.16.4, 3.4.21.-]
  AEM42_12535: hypothetical protein [K07259; EC 3.4.16.4, 3.4.21.-]
